One subsystem of Path2Models BMID000000141018, a genome-scale metabolic model of Bifidobacterium longum subsp. longum KACC 91563: 22 reactions and 24 genes.
The model assigns no subsystems; reactions are grouped by the KEGG pathway of their KEGG reaction, so a group may be only a fragment of its pathway. Arrows are two-way because the pipeline did not curate directions.

- (6S)-5,6,7,8-tetrahydrofolate + N-formylmethionyl-tRNA(fMet) <=> 10-formyltetrahydrofolate(2-) + Met-tRNA(Met) in the intracellular. 10-Formyltetrahydrofolate:L-methionyl-tRNA N-formyltransferase (EC 2.1.2.9), encoded by BLNIAS_00665.
- H(+) + diphosphate(3-) + AMP + Met-tRNA(Met) <=> ATP + L-methionine zwitterion + tRNA(Met) in the intracellular. L-Methionine:tRNAMet ligase (AMP-forming) (EC 6.1.1.10), encoded by BLNIAS_00057.
- H(+) + ATP + L-cysteine zwitterion + tRNA(Cys) <=> diphosphate(3-) + AMP + L-cysteinyl-tRNA(Cys) in the intracellular. L-Cysteine:tRNA(Cys) ligase (AMP-forming) (EC 6.1.1.16), encoded by BLNIAS_02353.
- ATP + L-glutamate + tRNA(Glu) <=> diphosphate(3-) + AMP + L-glutamyl-tRNA(Glu) in the intracellular. L-glutamate:tRNA(Glu) ligase (AMP-forming) (EC 6.1.1.17, 6.1.1.24), encoded by BLNIAS_00120 or BLNIAS_02567.
- H2O + ATP + L-glutamine zwitterion + L-glutamyl-tRNA(Glu) <=> 2 H(+) + ADP + L-glutamate + Gln-tRNA(Gln) + phosphate in the intracellular. Glu-tRNA(Gln):L-glutamine amido-ligase(ADP-forming) (EC 6.3.5.7), encoded by BLNIAS_02478 or BLNIAS_02480 or BLNIAS_02482.
- H2O + ATP + L-glutamine zwitterion + L-aspartyl-tRNA(Asn) <=> 2 H(+) + ADP + L-glutamate + Asn-tRNA(Asn) + phosphate in the intracellular. Asp-tRNA(Asn):L-glutamine amido-ligase (ADP-forming) (EC 6.3.5.6), encoded by BLNIAS_02478 or BLNIAS_02480 or BLNIAS_02482.
- H(+) + diphosphate(3-) + AMP + L-isoleucyl-tRNA(Ile) <=> L-isoleucine zwitterion + ATP + tRNA(Ile) in the intracellular. L-Isoleucine:tRNA(Ile) ligase (AMP-forming) (EC 6.1.1.5), encoded by BLNIAS_00649.
- H(+) + diphosphate(3-) + AMP + L-histidyl-tRNA(His) <=> L-histidine zwitterion + ATP + tRNA(His) in the intracellular. L-Histidine:tRNA(His) ligase (AMP-forming) (EC 6.1.1.21), encoded by BLNIAS_00734.
- H(+) + diphosphate(3-) + AMP + L-phenylalanyl-tRNA(Phe) <=> ATP + tRNA(Phe) + L-phenylalanine in the intracellular. L-Phenylalanine:tRNA(Ala) ligase (AMP-forming) (EC 6.1.1.20), encoded by BLNIAS_01965 or BLNIAS_01967.
- 2 H(+) + diphosphate(3-) + AMP + Arg-tRNA(Arg) <=> ATP + L-argininium(1+) + tRNA(Arg) in the intracellular. L-Arginine:tRNA(Arg) ligase (AMP-forming) (EC 6.1.1.19), encoded by BLNIAS_00152.
- H(+) + diphosphate(3-) + AMP + glycyl-tRNA(Gly) <=> glycine + ATP + tRNA(Gly) in the intracellular. glycine:tRNA(Gly) ligase (AMP-forming) (EC 6.1.1.14), encoded by BLNIAS_00893.
- ATP + L-aspartate(1-) + tRNA(Asp) <=> diphosphate(3-) + AMP + L-aspartyl-tRNA(Asn) in the intracellular. L-Aspartate:tRNA(Asp) ligase (AMP-forming) (EC 6.1.1.12, 6.1.1.23), encoded by BLNIAS_00735.
- H(+) + diphosphate(3-) + AMP + L-seryl-tRNA(Ser) <=> ATP + L-serine + tRNA(Ser) in the intracellular. L-Serine:tRNA(Ser) ligase (AMP-forming) (EC 6.1.1.11), encoded by BLNIAS_00361.
- H(+) + ATP + L-serine + tRNA(Sec) <=> diphosphate(3-) + AMP + L-seryl-tRNA(Sec) in the intracellular. L-serine:tRNASec ligase (AMP-forming) (EC 6.1.1.11), encoded by BLNIAS_00361.
- H(+) + diphosphate(3-) + AMP + L-valyl-tRNA(Val) <=> L-valine zwitterion + ATP + tRNA(Val) in the intracellular. L-Valine:tRNAVal ligase (AMP-forming) (EC 6.1.1.9), encoded by BLNIAS_02462.
- H(+) + diphosphate(3-) + AMP + Ala-tRNA(Ala) <=> ATP + L-alanine zwitterion + tRNA(Ala) in the intracellular. L-Alanine:tRNA(Ala) ligase (AMP-forming) (EC 6.1.1.7), encoded by BLNIAS_01671.
- H(+) + ATP + L-lysinium(1+) + MNXM95609 <=> diphosphate(3-) + AMP + L-lysyl-tRNA(Lys) in the intracellular. L-Lysine:tRNALys ligase (AMP-forming) (EC 6.1.1.6), encoded by BLNIAS_00387.
- H(+) + diphosphate(3-) + AMP + Leu-tRNA(Leu) <=> L-leucine zwitterion + ATP + tRNA(Leu) in the intracellular. L-Leucine:tRNA(Leu) ligase (AMP-forming) (EC 6.1.1.4), encoded by BLNIAS_01198.
- H(+) + diphosphate(3-) + AMP + L-threonyl-tRNA(Thr) <=> L-threonine zwitterion + ATP + tRNA(Thr) in the intracellular. L-Threonine:tRNA(Thr) ligase (AMP-forming) (EC 6.1.1.3), encoded by BLNIAS_01373.
- H(+) + diphosphate(3-) + AMP + L-tryptophyl-tRNA(Trp) <=> ATP + tRNA(Trp) + L-tryptophan zwitterion in the intracellular. L-Tryptophan -tRNA(Trp) ligase (AMP-forming) (EC 6.1.1.2), encoded by BLNIAS_02766.
- H(+) + diphosphate(3-) + AMP + L-tyrosyl-tRNA(Tyr) <=> ATP + L-tyrosine zwitterion + tRNA(Tyr) in the intracellular. L-Tyrosine:tRNA(Tyr) ligase (AMP-forming) (EC 6.1.1.1), encoded by BLNIAS_01939.
- H(+) + diphosphate(3-) + AMP + L-prolyl-tRNA(Pro) <=> L-proline + ATP + tRNA(Pro) in the intracellular. L-proline:tRNA(Pro) ligase (AMP-forming) (EC 6.1.1.15), encoded by BLNIAS_00552.

Subsystem: Aminoacyl-tRNA biosynthesis